AGORA2 Salmonella enterica subsp enterica serovar Enteritidis str 17927: Nucleotide interconversion
Organism: Salmonella enterica subsp enterica serovar Enteritidis str 17927
85 reactions and 69 genes.

1. 2,3-Cyclic UMP 3-nucleotidohydrolase, EC 3.1.4.16
   2,3-cyclic UMP(1-) + H2O => 3-UMP(2-) + H+  (cytosol)
   Genes: WP_000589390.1 or SEEE7927_RS45395

2. 2,3-Cyclic CMP 3-nucleotidohydrolase, EC 3.1.4.16
   2,3-Cyclic CMP + H2O => 3-cmp + H+  (cytosol)
   Genes: WP_000589390.1 or SEEE7927_RS45395

3. 2,3-Cyclic AMP 3-nucleotidohydrolase, EC 3.1.4.16
   2,3-Cyclic AMP + H2O => 3-AMP(2-) + H+  (cytosol)
   Genes: SEEE7927_RS45395 or WP_000589390.1

4. 2,3-Cyclic GMP 3-nucleotidohydrolase, EC 3.1.4.16
   2,3-Cyclic GMP + H2O => 3-GMP + H+  (cytosol)
   Genes: SEEE7927_RS45395 or WP_000589390.1

5. Adenylate Kinase, EC 2.7.4.3
   AMP + ATP <=> 2 ADP  (cytosol)
   Genes: 984212.3.1195_17.peg

6. Adentylate Kinase (GTP), EC 2.7.4.10, 2.7.4.4
   AMP + GTP <=> ADP + GDP  (cytosol)
   Genes: 984212.3.1195_17.peg

7. Adenylate Cyclase, EC 4.6.1.1
   ATP => 3,5-cyclic AMP(1-) + Diphosphate  (cytosol)
   Genes: (SEEE7927_RS37165 or SEEE7927_RS25500 or WP_000281718.1) or (SEEE7927_RS37165 or SEEE7927_RS25500 or WP_000281718.1)

8. 3, 5-Cyclic-Nucleotide Phosphodiesterase, EC 3.1.4.17, 3.1.4.53
   3,5-cyclic AMP(1-) + H2O => AMP + H+  (cytosol)
   Genes: SEEE7927_RS37070

9. ADPribose Diphosphatase, EC 3.6.1.13
   ADPribose + H2O => AMP + 2 H+ + alpha-D-Ribose 5-phosphate  (cytosol)
   Genes: SEEE7927_RS37080

10. AMP nucleosidase, EC 3.2.2.4
   AMP + H2O => Adenine + alpha-D-Ribose 5-phosphate  (cytosol)
   Genes: WP_000428191.1 or SEEE7927_RS41775

11. Purine-Nucleoside Phosphorylase (Adenosine), EC 2.4.2.1
   Adenosine + phosphate <=> Adenine + alpha-D-Ribose 1-phosphate  (cytosol)
   Genes: SEEE7927_RS29235 or SEEE7927_RS28845 or (WP_000224865.1 or WP_001119748.1)

12. Purine-Nucleoside Phosphorylase (Xanthosine), EC 2.4.2.-, 2.4.2.1
   phosphate + xanthosine <=> alpha-D-Ribose 1-phosphate + Xanthine  (cytosol)
   Genes: SEEE7927_RS29235 or SEEE7927_RS28845 or (WP_000224865.1 or WP_001119748.1)

13. Ap4A hydrolase, EC 3.6.1.41
   P(1),P(4)-bis(5-adenosyl) tetraphosphate(4-) + H2O => 2 ADP + 2 H+  (cytosol)
   Genes: SEEE7927_RS42895

14. 3, 5-Bisphosphate Nucleotidase, EC 3.1.3.7, 3.1.3.97
   H2O + adenosine 3,5-bismonophosphate(4-) => AMP + phosphate  (cytosol)
   Genes: SEEE7927_RS45400 or WP_001241922.1

15. 3,5-Cyclic-nucleotide 5-nucleotidohydrolase
   3,5-Cyclic nucleotide + H2O <=> Nucleoside 5-phosphate  (cytosol)
   Genes: SEEE7927_RS37070

16. ATPcytidine 5-Phosphotransferase, EC 2.7.1.213, 2.7.1.48
   ATP + Cytidine => ADP + CMP + H+  (cytosol)
   Genes: SEEE7927_RS41200 or WP_000132082.1 or (SEEE7927_RS36040 or WP_000806786.1)

17. cytidine kinase (GTP), EC 2.7.1.213, 2.7.1.48
   Cytidine + GTP => CMP + GDP + H+  (cytosol)
   Genes: SEEE7927_RS41200 or WP_000132082.1 or (SEEE7927_RS36040 or WP_000806786.1)

18. Cytidylate Kinase (CMP), EC 2.7.4.14, 2.7.4.25
   ATP + CMP <=> ADP + CDP  (cytosol)
   Genes: SEEE7927_RS26750 or WP_000125007.1

19. adenylate kinase (CTP)
   AMP + CTP <=> ADP + CDP  (cytosol)
   Genes: 984212.3.1195_17.peg

20. Nucleoside-Diphosphate Kinase (ATP:CDP), EC 2.7.4.6
   ATP + CDP <=> ADP + CTP  (cytosol)
   Genes: SEEE7927_RS41960 or WP_000963846.1

21. dCTP deaminase, EC 3.5.4.13
   CTP + H2O + H+ => Ammonium + UTP  (cytosol)
   Genes: SEEE7927_RS41205 or WP_001234783.1

22. CTP Synthase (NH3), EC 6.3.4.2
   ATP + Ammonium + UTP => ADP + CTP + 2 H+ + phosphate  (cytosol)
   Genes: SEEE7927_RS35895 or (SEEE7927_RS34465 or WP_000207646.1)

23. ribonucleoside-triphosphate reductase (CTP), EC 1.17.4.2
   CTP + Reduced thioredoxin => dCTP + H2O + Oxidized thioredoxin  (cytosol)
   Genes: SEEE7927_RS45540

24. adenylate kinase (dCTP)
   AMP + dCTP <=> ADP + dCDP  (cytosol)
   Genes: 984212.3.1195_17.peg

25. Cytidylate Kinase (dCMP), EC 2.7.4.13, 2.7.4.14, 2.7.4.25
   ATP + dCMP <=> ADP + dCDP  (cytosol)
   Genes: WP_000125007.1 or SEEE7927_RS26750

26. Nucleoside-Diphosphate Kinase (ATP:dCDP), EC 2.7.4.6
   ATP + dCDP <=> ADP + dCTP  (cytosol)
   Genes: SEEE7927_RS41960 or WP_000963846.1

27. dCTP deaminase, EC 3.5.4.13
   dCTP + H2O + H+ => dUTP + Ammonium  (cytosol)
   Genes: SEEE7927_RS41205 or WP_001234783.1

28. adenylate kinase (dUTP)
   AMP + dUTP <=> ADP + dUDP  (cytosol)
   Genes: 984212.3.1195_17.peg

29. Nucleoside-Diphosphate Kinase (ATP:dUDP), EC 2.7.4.6
   ATP + dUDP <=> ADP + dUTP  (cytosol)
   Genes: SEEE7927_RS41960 or WP_000963846.1

30. ATP:dUMP Phosphotransferase, EC 3.2.1.18
   ATP + dUMP <=> ADP + dUDP  (cytosol)
   Genes: WP_000046966.1 or SEEE7927_RS43295

31. UTPcytidine 5-phosphotransferase, EC 2.7.1.48
   Cytidine + UTP => CMP + H+ + UDP  (cytosol)
   Genes: SEEE7927_RS41200 or WP_000132082.1 or (WP_000806786.1 or SEEE7927_RS36040)

32. Nucleoside-Diphosphate Kinase (ATP:UDP), EC 2.7.4.6
   ATP + UDP <=> ADP + UTP  (cytosol)
   Genes: 984212.3.3774_16.peg

33. ribonucleoside-triphosphate reductase (UTP), EC 1.17.4.2
   Reduced thioredoxin + UTP => dUTP + H2O + Oxidized thioredoxin  (cytosol)
   Genes: SEEE7927_RS45540

34. Uridine triphosphate:AMP phosphotransferase, EC 2.7.4.10
   AMP + UTP <=> ADP + UDP  (cytosol)
   Genes: 984212.3.1195_17.peg

35. Ribonucleoside-Diphosphate Reductase (CDP), EC 1.17.4.1
   CDP + Reduced thioredoxin => dCDP + H2O + Oxidized thioredoxin  (cytosol)
   Genes: SEEE7927_RS32250 or (SEEE7927_RS35175 and SEEE7927_RS35185 and SEEE7927_RS35180) or SEEE7927_RS32245

36. Deoxyguanylate Kinase (dGMP:ATP), EC 2.7.4.12, 2.7.4.13, 2.7.4.8
   ATP + dGMP <=> ADP + dGDP  (cytosol)
   Genes: (WP_000046966.1 or SEEE7927_RS43295) or (SEEE7927_RS43295 or WP_000046966.1)

37. adenylate kinase (dGTP)
   AMP + dGTP <=> ADP + dGDP  (cytosol)
   Genes: 984212.3.1195_17.peg

38. Nucleoside-Diphosphate Kinase (ATP:dGDP), EC 2.7.4.6
   ATP + dGDP <=> ADP + dGTP  (cytosol)
   Genes: SEEE7927_RS41960 or WP_000963846.1

39. Nucleoside triphosphate tripolyhydrolase, EC 3.1.5.1
   dGTP + H2O => Deoxyguanosine + triphosphate(5-)  (cytosol)
   Genes: WP_000146451.1

40. adenylate kinase (Inorganic triphosphate), EC 2.7.4.3
   AMP + triphosphate(5-) <=> ADP + Diphosphate  (cytosol)
   Genes: WP_001220237.1 or SEEE7927_RS29850

41. Deoxyuridine Kinase (ATP:Deoxyuridine), EC 2.7.1.145, 2.7.1.21
   ATP + Deoxyuridine => ADP + dUMP + H+  (cytosol)
   Genes: (SEEE7927_RS42515 or WP_000068095.1) or WP_001173663.1

42. Thymidylate Synthase, EC 2.1.1.45
   dUMP + 5,10-Methylenetetrahydrofolate => 7,8-Dihydrofolate + dTMP  (cytosol)
   Genes: 984212.3.2513_20.peg

43. DTMP Kinase, EC 2.7.4.12, 2.7.4.13, 2.7.4.9
   ATP + dTMP => ADP + dTDP  (cytosol)
   Genes: SEEE7927_RS27190 or WP_000535396.1

44. adenylate kinase (dTTP)
   AMP + dTTP <=> ADP + dTDP  (cytosol)
   Genes: 984212.3.1195_17.peg

45. Nucleoside-Diphosphate Kinase (ATP:dTDP), EC 2.7.4.6
   ATP + dTDP <=> ADP + dTTP  (cytosol)
   Genes: SEEE7927_RS41960 or WP_000963846.1

46. Deoxyuridine Phosphorylase, EC 2.4.2.1, 2.4.2.2, 2.4.2.3, 2.4.2.4
   Deoxyuridine + phosphate <=> 2-Deoxy-D-ribose 1-phosphate + uracil  (cytosol)
   Genes: SEEE7927_RS29235 or (WP_001119748.1 or WP_000224865.1)

47. guanosine-5-triphosphate,3-diphosphate diphosphatase, EC 3.6.1.40
   Guanosine 3-diphosphate 5-triphosphate + H2O => H+ + phosphate + Guanosine 3,5-bis(diphosphate)  (cytosol)
   Genes: WP_001089447.1 or SEEE7927_RS25625

48. guanosine-3,5-bis(diphosphate) 3-diphosphatase, EC 3.1.7.2
   H2O + Guanosine 3,5-bis(diphosphate) => GDP + Diphosphate  (cytosol)
   Genes: SEEE7927_RS43305 or SEEE7927_RS35940

49. Inosine hydrolase, EC 3.2.2.8
   H2O + Inosine => Hypoxanthine + D-ribose  (cytosol)
   Genes: SEEE7927_RS29620

50. Nucleoside-Diphosphate Kinase (ATP:GDP), EC 2.7.4.6
   ATP + GDP <=> ADP + GTP  (cytosol)
   Genes: SEEE7927_RS41960 or WP_000963846.1

51. Nucleoside-Diphosphate Kinase (ATP:DIDP), EC 2.7.4.6
   ATP + dIDP <=> ADP + dITP(4-)  (cytosol)
   Genes: WP_000963846.1

52. ATP:nucleoside-phosphate phosphotransferase
   ATP + Nucleoside phosphate <=> ADP + Nucleoside diphosphate  (cytosol)
   Genes: WP_000046966.1 or SEEE7927_RS43295

53. 5-Nucleotidase (dAMP), EC 3.1.3.5, 3.1.3.89
   dAMP(2-) + H2O => 2-deoxyadenosine + phosphate  (cytosol)
   Genes: SEEE7927_RS29880 or SEEE7927_RS29525 or SEEE7927_RS40140

54. Deoxyadenosine Deaminase, EC 3.5.4.4
   2-deoxyadenosine + H2O + H+ => Deoxyinosine + Ammonium  (cytosol)
   Genes: WP_000565571.1 or SEEE7927_RS33710

55. 5-Nucleotidase (AMP), EC 3.1.3.5
   AMP + H2O => Adenosine + phosphate  (cytosol)
   Genes: SEEE7927_RS29880 or SEEE7927_RS29525 or SEEE7927_RS40140

56. Adenosine Kinase, EC 2.7.1.20, 2.7.1.74
   Adenosine + ATP => ADP + AMP + H+  (cytosol)
   Genes: WP_001270913.1 or SEEE7927_RS27615

57. 5-Nucleotidase (dGMP), EC 3.1.3.5, 3.1.3.89
   dGMP + H2O => Deoxyguanosine + phosphate  (cytosol)
   Genes: SEEE7927_RS29880 or SEEE7927_RS40140 or SEEE7927_RS29525

58. 3, 5-Cyclic-Nucleotide Phosphodiesterase, EC 3.1.4.17, 3.1.4.35
   3,5-cyclic GMP(1-) + H2O => GMP + H+  (cytosol)
   Genes: SEEE7927_RS37070

59. Guanylate Kinase (GMP:ATP), EC 2.7.4.8
   ATP + GMP <=> ADP + GDP  (cytosol)
   Genes: (WP_000046966.1 or SEEE7927_RS43295) or (SEEE7927_RS43295 or WP_000046966.1)

60. guanylate kinase (GMPdATP), EC 2.7.4.8
   dATP + GMP <=> dADP + GDP  (cytosol)
   Genes: SEEE7927_RS43295 or WP_000046966.1

61. adenylate kinase (dATP)
   AMP + dATP <=> ADP + dADP  (cytosol)
   Genes: 984212.3.1195_17.peg

62. Nucleoside-Diphosphate Kinase (ATP:dADP), EC 2.7.4.6
   ATP + dADP <=> ADP + dATP  (cytosol)
   Genes: SEEE7927_RS41960 or WP_000963846.1

63. ATP:AMP Phosphotransferase Ec:2.7.4.11
   ATP + dAMP(2-) <=> ADP + dADP  (cytosol)
   Genes: WP_001220237.1 or SEEE7927_RS29850

64. GMP Reductase, EC 1.7.1.7
   GMP + 2 H+ + NADPH => IMP + NADP+ + Ammonium  (cytosol)
   Genes: 984212.3.716.peg

65. Adenylosuccinate Synthase, EC 6.3.4.4
   L-aspartate + GTP + IMP => N6-(1,2-Dicarboxyethyl)-AMP + GDP + 2 H+ + phosphate  (cytosol)
   Genes: 984212.3.4462.peg

66. IMP Dehydrogenase, EC 1.1.1.205
   H2O + IMP + NAD+ => H+ + NADH + Xanthosine 5-phosphate  (cytosol)
   Genes: 984212.3.882_19.peg

67. GMP Synthase, EC 6.3.5.2
   ATP + L-glutamine + H2O + Xanthosine 5-phosphate => AMP + L-glutamate + GMP + 2 H+ + Diphosphate  (cytosol)
   Genes: 984212.3.881_17.peg

68. 5-Nucleotidase (GMP), EC 3.1.3.5
   GMP + H2O => Guanosine + phosphate  (cytosol)
   Genes: SEEE7927_RS29880 or SEEE7927_RS29525 or SEEE7927_RS40140

69. Guanosine ribohydrolase, EC 3.2.2.1
   Guanosine + H2O => Guanine + D-ribose  (cytosol)
   Genes: SEEE7927_RS29620

70. guanosine kinase, EC 2.7.1.73
   ATP + Guanosine => ADP + GMP + H+  (cytosol)
   Genes: SEEE7927_RS29865

71. Guanosine Aminohydrolase, EC 3.5.4.15
   Guanosine + H2O + H+ <=> Ammonium + xanthosine  (cytosol)
   Genes: SEEE7927_RS41425

72. Xanthosine hydrolase, EC 3.2.2.8
   H2O + xanthosine => D-ribose + Xanthine  (cytosol)
   Genes: SEEE7927_RS29620

73. 5-Nucleotidase (XMP), EC 3.1.3.5
   H2O + Xanthosine 5-phosphate => phosphate + xanthosine  (cytosol)
   Genes: SEEE7927_RS29880 or SEEE7927_RS40140 or SEEE7927_RS29525

74. Ribonucleoside-Diphosphate Reductase (ADP), EC 1.17.4.1
   ADP + Reduced thioredoxin => dADP + H2O + Oxidized thioredoxin  (cytosol)
   Genes: SEEE7927_RS32250 or (SEEE7927_RS35175 and SEEE7927_RS35185 and SEEE7927_RS35180) or SEEE7927_RS32245

75. Ribonucleoside-Diphosphate Reductase (GDP), EC 1.17.4.1
   GDP + Reduced thioredoxin => dGDP + H2O + Oxidized thioredoxin  (cytosol)
   Genes: SEEE7927_RS32250 or (SEEE7927_RS35185 and SEEE7927_RS35175 and SEEE7927_RS35180) or SEEE7927_RS32245

76. Ribonucleoside-Diphosphate Reductase (UDP), EC 1.17.4.1
   Reduced thioredoxin + UDP => dUDP + H2O + Oxidized thioredoxin  (cytosol)
   Genes: SEEE7927_RS32250 or (SEEE7927_RS35185 and SEEE7927_RS35175 and SEEE7927_RS35180) or SEEE7927_RS32245

77. ribonucleoside-triphosphate reductase (ATP), EC 1.17.4.2
   ATP + Reduced thioredoxin => dATP + H2O + Oxidized thioredoxin  (cytosol)
   Genes: SEEE7927_RS45540

78. ribonucleoside-triphosphate reductase (GTP), EC 1.17.4.2
   GTP + Reduced thioredoxin => dGTP + H2O + Oxidized thioredoxin  (cytosol)
   Genes: SEEE7927_RS45540

79. Sulfate Adenylyltransferase, EC 2.7.7.4
   ATP + H+ + sulfate => 5-adenylyl sulfate(2-) + Diphosphate  (cytosol)
   Genes: 984212.3.2434_9.peg or 984212.3.2435_10.peg

80. Adenylyl-Sulfate Kinase, EC 2.7.1.25
   5-adenylyl sulfate(2-) + ATP => ADP + H+ + Phosphoadenosine phosphosulfate  (cytosol)
   Genes: 984212.3.2433.peg

81. 3, 5-Bisphosphate Nucleotidase (Paps), EC 3.1.3.7
   H2O + Phosphoadenosine phosphosulfate => 5-adenylyl sulfate(2-) + phosphate  (cytosol)
   Genes: WP_001241922.1

82. Thymidine Kinase (ATP:Thymidine), EC 2.7.1.145, 2.7.1.21
   ATP + Thymidine => ADP + dTMP + H+  (cytosol)
   Genes: (SEEE7927_RS42515 or WP_000068095.1) or WP_001173663.1

83. UMP Kinase, EC 2.7.4.14, 2.7.4.22, 2.7.4.4
   ATP + UMP <=> ADP + UDP  (cytosol)
   Genes: (SEEE7927_RS29850 or WP_001220237.1) or (WP_000046966.1 or SEEE7927_RS43295)

84. ITPcytidine 5-phosphotransferase, EC 2.7.4.14
   Cytidine + ITP(3-) => CMP + H+ + IDP(3-)  (cytosol)
   Genes: (WP_000125007.1 or SEEE7927_RS26750) or (SEEE7927_RS36040 or WP_000806786.1)

85. Nucleoside-Diphosphate Kinase (ATP:IDP), EC 2.7.4.6
   ATP + IDP(3-) <=> ADP + ITP(3-)  (cytosol)
   Genes: SEEE7927_RS41960 or WP_000963846.1